MetaCyc:phytyl diphosphate biosynthesis in an organism or community that the file does not name
Subsystem of Model Exported from COBRA Toolbox (emilpaulitz/PCM), a genome-scale metabolic model of an organism or community that the file does not name. It holds 3 reactions and 10 genes.

1. tetrahydrogeranylgeranyl-diphosphate:NADP+ oxidoreductase (R08755), EC 1.3.1.-
   NADPH + H+, proton + Dihydrogeranylgeranyl diphosphate -> NADP+ + Tetrahydrogeranylgeranyl diphosphate  (chloroplast)
   Genes: At1g03630 or At1g15710 or At2g05990 or At4g13010 or At1g23740 or At1g74470 or At4g27440 or At3g17810 or At5g54190 or At5g18660
   Note: Imported from aragem model, gpr from Uniprot

2. phytyl-diphosphate:NADP+ oxidoreductase (R08756), EC 1.3.1.-
   NADPH + Tetrahydrogeranylgeranyl diphosphate -> NADP+ + 2 H+, proton + [PR010401] Phytyl_diphosphate  (chloroplast)
   Genes: At1g03630 or At1g15710 or At2g05990 or At4g13010 or At1g23740 or At1g74470 or At4g27440 or At3g17810 or At5g54190 or At5g18660
   Note: Imported from aragem model, gpr from Uniprot

3. dihydrogeranylgeranyl-diphosphate:NADP+ oxidoreductase (R08754), EC 1.3.1.-
   NADPH + 4 H+, proton + Geranylgeranyl_diphosphate -> NADP+ + Dihydrogeranylgeranyl diphosphate  (chloroplast)
   Genes: At1g03630 or At1g15710 or At2g05990 or At4g13010 or At1g23740 or At1g74470 or At4g27440 or At3g17810 or At5g54190 or At5g18660
   Note: Imported from aragem model, gpr from Uniprot